A KEGG organism pathway
Organism: Thermotoga maritima Tma200 (Prokaryotes > Bacteria > Thermotogota > Thermotoga)
Projected from a reference pathway through KEGG orthologs, so not all of it need apply to this organism.

Genes
* THMC_0824: glycosyltransferase [K02851; EC 2.7.8.33, 2.7.8.35]
* THMC_1584: UDP-phosphate alpha-N-acetylglucosaminyl 1-phosphate transferase [K02851; EC 2.7.8.33, 2.7.8.35]
* THMC_0681: serine acetyltransferase [K00640; EC 2.3.1.30]

Name of this pathway: Exopolysaccharide biosynthesis - Thermotoga maritima Tma200
KEGG pathway tmx00543
Class: Metabolism > Glycan biosynthesis and metabolism

Extracellular polysaccharides or exopolysaccharides (EPS) are diverse macromolecules synthesized by microorganisms and secreted into the surrounding environment. Major parts of biofilms for bacterial communities are formed by exopolysaccharides, such as colonic acid, alginate, Psl polysaccharide, poly-N-acetyl-glucosamine and vibrio polysaccharide. Other examples of EPSs include amylovoran and stewartan in plant-pathogenic bacteria, as well as industrially used xanthan.
